D-phenylglycine degradation in an organism or community that the file does not name
Subsystem of Rectum.out.p_ctg.gfa.seq.fa.len.linear.fa.bin.721 (ParkinsonLab/ChickenGIT_modeling), a genome-scale metabolic model of an organism or community that the file does not name. It holds 6 reactions and 1 gene.

1. 4-hydroxybenzaldehyde:NAD+ oxidoreductase, EC 1.2.1.28
   H2O + NAD + p-Hydroxybenzaldehyde <-> 2 H+ + NADH + 4-Hydroxybenzoate  (cytosol)
   Genes: sequence_2_1230090_1231367
   KEGG R01293; MetaNetX MNXR105209

2. Benzaldehyde:NAD+ oxidoreductase, EC 1.2.1.28
   H2O + NAD + Benzaldehyde <-> 2 H+ + NADH + Benzoate  (cytosol)
   Genes: sequence_2_1230090_1231367
   KEGG R01419, R01486; MetaNetX MNXR96365

3. p-Methylbenzaldehyde:NADP+ oxidoreductase, EC 1.2.1.7
   H2O + NADP + p-Tolualdehyde <-> 2 H+ + NADPH + Toluate  (cytosol)
   Genes: sequence_2_1230090_1231367
   KEGG R05289; MetaNetX MNXR109459

4. rxn03934, EC 1.2.1.7
   H2O + NADP + o-Tolualdehyde <-> 2 H+ + NADPH + o-Toluate  (cytosol)
   Genes: sequence_2_1230090_1231367
   KEGG R05663; MetaNetX MNXR109745

5. rxn03935, EC 1.2.1.7
   H2O + NADP + m-Tolualdehyde <-> 2 H+ + NADPH + m-toluate  (cytosol)
   Genes: sequence_2_1230090_1231367
   KEGG R05664; MetaNetX MNXR109746

6. 3-hydroxybenzaldehyde:NAD+ oxidoreductase, EC 1.2.1.28
   H2O + NAD + 3-Hydroxybenzaldehyde <-> 2 H+ + NADH + 3-Hydroxybenzoate  (cytosol)
   Genes: sequence_2_1230090_1231367
   KEGG R07667; MetaNetX MNXR111262